Spectral decomposition in an organism or community that the file does not name
Subsystem of iNS937 (AdrianoSilva19/Lipid_GEM), a genome-scale metabolic model of an organism or community that the file does not name. It holds 12 reactions.

1. spectral decomposition of solar light measured from Earth's surface (PRISM_solar_litho)
   photon (380 to 750 nm, visible spectrum) [extracellular] → 4.26984e-05 photon (281 to 306 nm, UVB) [cytoplasm] + 0.0882531 photon (406 to 454 nm, indigo/blue) [U] + 0.187391 photon (378 to 482 nm, violet/blue) [U] + 0.114958 photon (417 to 472 nm, indigo/blue) [H] + 0.185664 photon (608 to 666 nm, orange/red) [H] + 0.0836165 photon (659 to 684 nm, red) [U] + 0.0944049 photon (662 to 691 nm, red) [U] + 0.195815 photon (451 to 526 nm, blue/green) [cytoplasm]

2. spectral decomposition of solar light measured from outer space (PRISM_solar_exo)
   photon (380 to 750 nm, visible spectrum) [extracellular] → 0.00912663 photon (281 to 306 nm, UVB) [cytoplasm] + 0.107054 photon (406 to 454 nm, indigo/blue) [U] + 0.224062 photon (378 to 482 nm, violet/blue) [U] + 0.133592 photon (417 to 472 nm, indigo/blue) [H] + 0.171752 photon (608 to 666 nm, orange/red) [H] + 0.0728979 photon (659 to 684 nm, red) [U] + 0.0843155 photon (662 to 691 nm, red) [U] + 0.209677 photon (451 to 526 nm, blue/green) [cytoplasm] Closed in the default model.

3. spectral decomposition of 60W incandescent light bulb (PRISM_incandescent_60W)
   photon (380 to 750 nm, visible spectrum) [extracellular] → 1.65225e-05 photon (281 to 306 nm, UVB) [cytoplasm] + 0.00999388 photon (406 to 454 nm, indigo/blue) [U] + 0.0246023 photon (378 to 482 nm, violet/blue) [U] + 0.0162762 photon (417 to 472 nm, indigo/blue) [H] + 0.229913 photon (608 to 666 nm, orange/red) [H] + 0.127541 photon (659 to 684 nm, red) [U] + 0.152917 photon (662 to 691 nm, red) [U] + 0.053691 photon (451 to 526 nm, blue/green) [cytoplasm] Closed in the default model.

4. spectral decomposition of 18W warm white fluorescent light bulb (PRISM_fluorescent_warm_18W)
   photon (380 to 750 nm, visible spectrum) [extracellular] → 0.0226083 photon (281 to 306 nm, UVB) [cytoplasm] + 0.152956 photon (406 to 454 nm, indigo/blue) [U] + 0.231224 photon (378 to 482 nm, violet/blue) [U] + 0.152106 photon (417 to 472 nm, indigo/blue) [H] + 0.159332 photon (608 to 666 nm, orange/red) [H] + 0.0351273 photon (659 to 684 nm, red) [U] + 0.037872 photon (662 to 691 nm, red) [U] + 0.110378 photon (451 to 526 nm, blue/green) [cytoplasm] Closed in the default model.

5. spectral decomposition of 215W cool white fluorescent light bulb (PRISM_fluorescent_cool_215W)
   photon (380 to 750 nm, visible spectrum) [extracellular] → 9.86916e-05 photon (281 to 306 nm, UVB) [cytoplasm] + 0.0979155 photon (406 to 454 nm, indigo/blue) [U] + 0.15074 photon (378 to 482 nm, violet/blue) [U] + 0.107797 photon (417 to 472 nm, indigo/blue) [H] + 0.194659 photon (608 to 666 nm, orange/red) [H] + 0.0307226 photon (659 to 684 nm, red) [U] + 0.0313578 photon (662 to 691 nm, red) [U] + 0.111377 photon (451 to 526 nm, blue/green) [cytoplasm] Closed in the default model.

6. spectral decomposition of metal halide lamp (PRISM_metal_halide)
   photon (380 to 750 nm, visible spectrum) [extracellular] → 0.12093 photon (406 to 454 nm, indigo/blue) [U] + 0.191655 photon (378 to 482 nm, violet/blue) [U] + 0.134004 photon (417 to 472 nm, indigo/blue) [H] + 0.119049 photon (608 to 666 nm, orange/red) [H] + 0.0401929 photon (659 to 684 nm, red) [U] + 0.0452113 photon (662 to 691 nm, red) [U] + 0.190838 photon (451 to 526 nm, blue/green) [cytoplasm] Closed in the default model.

7. spectral decomposition of high pressure sodium lamp (PRISM_high_pressure_sodium)
   photon (380 to 750 nm, visible spectrum) [extracellular] → 0.0151965 photon (406 to 454 nm, indigo/blue) [U] + 0.0328055 photon (378 to 482 nm, violet/blue) [U] + 0.02772 photon (417 to 472 nm, indigo/blue) [H] + 0.242893 photon (608 to 666 nm, orange/red) [H] + 0.0514568 photon (659 to 684 nm, red) [U] + 0.0536969 photon (662 to 691 nm, red) [U] + 0.0581938 photon (451 to 526 nm, blue/green) [cytoplasm] Closed in the default model.

8. spectral decomposition of growth room (PRISM_growth_room)
   photon (380 to 750 nm, visible spectrum) [extracellular] → 4.11266e-05 photon (281 to 306 nm, UVB) [cytoplasm] + 0.0754123 photon (406 to 454 nm, indigo/blue) [U] + 0.117406 photon (378 to 482 nm, violet/blue) [U] + 0.0830332 photon (417 to 472 nm, indigo/blue) [H] + 0.20333 photon (608 to 666 nm, orange/red) [H] + 0.0570026 photon (659 to 684 nm, red) [U] + 0.0643077 photon (662 to 691 nm, red) [U] + 0.0941283 photon (451 to 526 nm, blue/green) [cytoplasm] Closed in the default model.

9. spectral decomposition of white LED (PRISM_white_LED)
   photon (380 to 750 nm, visible spectrum) [extracellular] → 0.000222204 photon (281 to 306 nm, UVB) [cytoplasm] + 0.00711767 photon (406 to 454 nm, indigo/blue) [U] + 0.0459156 photon (378 to 482 nm, violet/blue) [U] + 0.0273521 photon (417 to 472 nm, indigo/blue) [H] + 0.256809 photon (608 to 666 nm, orange/red) [H] + 0.0703213 photon (659 to 684 nm, red) [U] + 0.0753153 photon (662 to 691 nm, red) [U] + 0.151853 photon (451 to 526 nm, blue/green) [cytoplasm] Closed in the default model.

10. spectral decomposition of red LED array (653nm) (PRISM_red_LED_array_653nm)
   photon (380 to 750 nm, visible spectrum) [extracellular] → 0.870291 photon (608 to 666 nm, orange/red) [H] + 0.274325 photon (659 to 684 nm, red) [U] + 0.195494 photon (662 to 691 nm, red) [U] Closed in the default model.

11. spectral decomposition of red LED (674nm) (PRISM_red_LED_674nm)
   photon (380 to 750 nm, visible spectrum) [extracellular] → 0.265728 photon (608 to 666 nm, orange/red) [H] + 0.660147 photon (659 to 684 nm, red) [U] + 0.725321 photon (662 to 691 nm, red) [U] Closed in the default model.

12. spectral decomposition of an optimized LED for growth (PRISM_design_growth)
   photon (380 to 750 nm, visible spectrum) [extracellular] → 0.220794 photon (608 to 666 nm, orange/red) [H] + 0.638343 photon (659 to 684 nm, red) [U] + 0.733622 photon (662 to 691 nm, red) [U] Closed in the default model.